Ascorbate and aldarate metabolism - Brachyspira pilosicoli 95/1000
KEGG pathway bpo00053
Organism: Brachyspira pilosicoli 95/1000 (Prokaryotes > Bacteria > Spirochaetota > Brachyspira)
The steps and any description are KEGG's general ones. This genome's genes are matched to them by orthology.
Class: Metabolism > Carbohydrate metabolism

Reactions:
  UDP-glucose => UDP-glucuronate. UDP-glucose + H2O + 2 NAD+ <=> UDP-glucuronate + 2 NADH + 2 H+ (R00286, EC 1.1.1.22). Catalysed by UDPglucose 6-dehydrogenase: ugd (BP951000_0339).
  Ascorbate => L-Ascorbate 6-phosphate. Protein N(pi)-phospho-L-histidine + Ascorbate <=> Protein histidine + L-Ascorbate 6-phosphate (R07671, EC 2.7.1.194). Catalysed by ascorbate PTS system EIIA or EIIAB component: ptsN (BP951000_1085); ascorbate PTS system EIIB component: sgaB (BP951000_2029), sgaB (BP951000_1089), sgaB (BP951000_1084); ascorbate PTS system EIIC component: sgaT (BP951000_1083), sgaT (BP951000_1088).
  D-Glucuronolactone <=> D-Glucarate. D-Glucuronolactone + NAD+ + 2 H2O <=> D-Glucarate + NADH + H+ (R02957, EC 1.2.1.3). Catalysed by aldehyde dehydrogenase (NAD+): ywdH (BP951000_2213).
  2,5-Dioxopentanoate <=> 2-Oxoglutarate. 2,5-Dioxopentanoate + NADP+ + H2O <=> 2-Oxoglutarate + NADPH + H+ (R00264, EC 1.2.1.3). Catalysed by aldehyde dehydrogenase (NAD+): ywdH.
